output (mishakula-group/BioEMMA_article): CDP-diacylglycerol biosynthesis III
Organism: an organism or community that the file does not name
34 reactions and 5 genes.

1. sn-Glycerol-3-phosphate:NAD+ 2-oxidoreductase (rxn00611_c0), EC 1.1.1.94
   H+ + NADH + Glycerone-phosphate => NAD + Glycerol-3-phosphate  (cytosol)
   Genes: BJKHBEAE_02169

2. sn-Glycerol-3-phosphate:NADP+ 2-oxidoreductase (rxn00612_c0), EC 1.1.1.94
   H+ + NADPH + Glycerone-phosphate => NADP + Glycerol-3-phosphate  (cytosol)
   Genes: BJKHBEAE_02169

3. Acyl-CoA:2-acyl-sn-glycerol-3-phosphate O-acyltransferase (rxn06141_c0), EC 2.3.1.51
   Acyl-CoA + 2-Acyl-sn-glycerol 3-phosphate => H+ + CoA + 1,2-diacyl-sn-glycerol 3-phosphate  (cytosol)
   Genes: BJKHBEAE_03511 or BJKHBEAE_03580

4. CTP:phosphatidate cytidyltransferase (rxn06043_c0), EC 2.7.7.41
   CTP + 1,2-diacyl-sn-glycerol 3-phosphate <=> PPi + H+ + CDP-diacylglycerol  (cytosol)
   Genes: BJKHBEAE_01666 or BJKHBEAE_04175

5. 1-tetradecanoyl-sn-glycerol 3-phosphate O-acyltransferase (n-C12:0) (rxn08083_c0), EC 2.3.1.51
   H+ + Dodecanoyl-ACP + 1-dodecanoyl-sn-glycerol 3-phosphate => ACP + 1,2-didodecanoyl-sn-glycerol 3-phosphate  (cytosol)
   Genes: BJKHBEAE_03511 or BJKHBEAE_03580

6. 1-tetradecanoyl-sn-glycerol 3-phosphate O-acyltransferase (n-C14:0) (rxn08084_c0), EC 2.3.1.51
   H+ + Myristoyl-ACP + 1-tetradecanoyl-sn-glycerol 3-phosphate <=> ACP + 1,2-ditetradecanoyl-sn-glycerol 3-phosphate  (cytosol)
   Genes: BJKHBEAE_03511 or BJKHBEAE_03580

7. CDP-diacylglycerol synthetase (n-C14:0) (rxn08307_c0), EC 2.7.7.41
   CTP + 1,2-ditetradecanoyl-sn-glycerol 3-phosphate => PPi + H+ + CDP-1,2-ditetradecanoylglycerol  (cytosol)
   Genes: BJKHBEAE_01666 or BJKHBEAE_04175

8. CDP-diacylglycerol synthetase (n-C12:0) (rxn08306_c0), EC 2.7.7.41
   CTP + 1,2-didodecanoyl-sn-glycerol 3-phosphate => PPi + H+ + CDP-1,2-didodecanoylglycerol  (cytosol)
   Genes: BJKHBEAE_01666 or BJKHBEAE_04175

9. 1-tetradec-7-enoyl-sn-glycerol 3-phosphate O-acyltransferase (n-C14:1) (rxn08085_c0), EC 2.3.1.51
   Tetradecenoyl-ACP + 1-tetradec-7-enoyl-sn-glycerol 3-phosphate => ACP + 1,2-ditetradec-7-enoyl-sn-glycerol 3-phosphate  (cytosol)
   Genes: BJKHBEAE_03511 or BJKHBEAE_03580

10. CDP-diacylglycerol synthetase (n-C14:1) (rxn08308_c0), EC 2.7.7.41
   CTP + 1,2-ditetradec-7-enoyl-sn-glycerol 3-phosphate => PPi + H+ + CDP-1,2-ditetradec-7-enoylglycerol  (cytosol)
   Genes: BJKHBEAE_01666 or BJKHBEAE_04175

11. 1-hexadecanoyl-sn-glycerol 3-phosphate O-acyltransferase (n-C16:0) (rxn08086_c0), EC 2.3.1.51
   Palmitoyl-ACP + 1-hexadecanoyl-sn-glycerol 3-phosphate => ACP + 1,2-dihexadecanoyl-sn-glycerol 3-phosphate  (cytosol)
   Genes: BJKHBEAE_03511 or BJKHBEAE_03580

12. CDP-diacylglycerol synthetase (n-C16:0) (rxn08309_c0), EC 2.7.7.41
   CTP + 1,2-dihexadecanoyl-sn-glycerol 3-phosphate => PPi + H+ + CDP-1,2-dihexadecanoylglycerol  (cytosol)
   Genes: BJKHBEAE_01666 or BJKHBEAE_04175

13. 1-hexadec-7-enoyl-sn-glycerol 3-phosphate O-acyltransferase (n-C16:1) (rxn08087_c0), EC 2.3.1.51
   Hexadecenoyl-ACP + 1-hexadec-9-enoyl-sn-glycerol 3-phosphate => ACP + 1,2-dihexadec-9-enoyl-sn-glycerol 3-phosphate  (cytosol)
   Genes: BJKHBEAE_03511 or BJKHBEAE_03580

14. CDP-diacylglycerol synthetase (n-C16:1) (rxn08310_c0), EC 2.7.7.41
   CTP + 1,2-dihexadec-9-enoyl-sn-glycerol 3-phosphate => PPi + H+ + CDP-1,2-dihexadec-9-enoylglycerol  (cytosol)
   Genes: BJKHBEAE_01666 or BJKHBEAE_04175

15. 1-octadecanoyl-sn-glycerol 3-phosphate O-acyltransferase (n-C18:0) (rxn08088_c0), EC 2.3.1.51
   H+ + Octadecanoyl-ACP + 1-octadecanoyl-sn-glycerol 3-phosphate => ACP + 1,2-dioctadecanoyl-sn-glycerol 3-phosphate  (cytosol)
   Genes: BJKHBEAE_03511 or BJKHBEAE_03580

16. CDP-diacylglycerol synthetase (n-C18:0) (rxn08311_c0), EC 2.7.7.41
   CTP + 1,2-dioctadecanoyl-sn-glycerol 3-phosphate => PPi + H+ + CDP-1,2-dioctadecanoylglycerol  (cytosol)
   Genes: BJKHBEAE_01666 or BJKHBEAE_04175

17. 1-octadec-7-enoyl-sn-glycerol 3-phosphate O-acyltransferase (n-C18:1) (rxn08089_c0), EC 2.3.1.51
   Octadecenoyl-ACP + 1-octadec-11-enoyl-sn-glycerol 3-phosphate => ACP + 1,2-dioctadec-11-enoyl-sn-glycerol 3-phosphate  (cytosol)
   Genes: BJKHBEAE_03511 or BJKHBEAE_03580

18. CDP-diacylglycerol synthetase (n-C18:1) (rxn08312_c0), EC 2.7.7.41
   CTP + 1,2-dioctadec-11-enoyl-sn-glycerol 3-phosphate => PPi + H+ + CDP-1,2-dioctadec-11-enoylglycerol  (cytosol)
   Genes: BJKHBEAE_01666 or BJKHBEAE_04175

19. palmitoyl-1-acylglycerol-3-phosphate O-acyltransferase (rxn10211_c0), EC 2.3.1.51
   Palmitoyl-CoA + 1-hexadecanoyl-sn-glycerol 3-phosphate => CoA + 1,2-dihexadecanoyl-sn-glycerol 3-phosphate  (cytosol)
   Genes: BJKHBEAE_03511 or BJKHBEAE_03580

20. myristoyl-1-acylglycerol-3-phosphate O-acyltransferase (rxn10212_c0), EC 2.3.1.51
   H+ + Myristoyl-CoA + 1-tetradecanoyl-sn-glycerol 3-phosphate => CoA + 1,2-ditetradecanoyl-sn-glycerol 3-phosphate  (cytosol)
   Genes: BJKHBEAE_03511 or BJKHBEAE_03580

21. stearoyl-1-acylglycerol-3-phosphate O-acyltransferase (rxn10213_c0), EC 2.3.1.51
   H+ + strcoa + 1-octadecanoyl-sn-glycerol 3-phosphate => CoA + 1,2-dioctadecanoyl-sn-glycerol 3-phosphate  (cytosol)
   Genes: BJKHBEAE_03511 or BJKHBEAE_03580

22. isoheptadecanoyl-1-acylglycerol-3-phosphate O-acyltransferase (rxn10214_c0), EC 2.3.1.51
   fa11coa + 1-isoheptadecanoyl-sn-glycerol 3-phosphate => H+ + CoA + 1,2-diisoheptadecanoyl-sn-glycerol 3-phosphate  (cytosol)
   Genes: BJKHBEAE_03511 or BJKHBEAE_03580

23. isoheptadecanoyl-phosphatidate cytidylyltransferase (rxn10220_c0), EC 2.7.7.41
   CTP + 1,2-diisoheptadecanoyl-sn-glycerol 3-phosphate <=> PPi + H+ + CDP-1,2-diisoheptadecanoylglycerol  (cytosol)
   Genes: BJKHBEAE_01666 or BJKHBEAE_04175

24. anteisoheptadecanoyl-1-acylglycerol-3-phosphate O-acyltransferase (rxn10215_c0), EC 2.3.1.51
   fa12coa + 1-anteisoheptadecanoyl-sn-glycerol 3-phosphate => H+ + CoA + 1,2-dianteisoheptadecanoyl-sn-glycerol 3-phosphate  (cytosol)
   Genes: BJKHBEAE_03511 or BJKHBEAE_03580

25. anteisoheptadecanoyl-phosphatidate cytidylyltransferase (rxn10221_c0), EC 2.7.7.41
   CTP + 1,2-dianteisoheptadecanoyl-sn-glycerol 3-phosphate <=> PPi + H+ + CDP-1,2-dianteisoheptadecanoylglycerol  (cytosol)
   Genes: BJKHBEAE_01666 or BJKHBEAE_04175

26. isotetradecanoyl-1-acylglycerol-3-phosphate O-acyltransferase (rxn10216_c0), EC 2.3.1.51
   fa1coa + 1-isotetradecanoyl-sn-glycerol 3-phosphate => H+ + CoA + 1,2-diisotetradecanoyl-sn-glycerol 3-phosphate  (cytosol)
   Genes: BJKHBEAE_03511 or BJKHBEAE_03580

27. isotetradecanoyl-phosphatidate cytidylyltransferase (rxn10222_c0), EC 2.7.7.41
   CTP + 1,2-diisotetradecanoyl-sn-glycerol 3-phosphate <=> PPi + H+ + CDP-1,2-diisotetradecanoylglycerol  (cytosol)
   Genes: BJKHBEAE_01666 or BJKHBEAE_04175

28. isopentadecanoyl-1-acylglycerol-3-phosphate O-acyltransferase (rxn10217_c0), EC 2.3.1.51
   fa3coa + 1-isopentadecanoyl-sn-glycerol 3-phosphate => H+ + CoA + 1,2-diisopentadecanoyl-sn-glycerol 3-phosphate  (cytosol)
   Genes: BJKHBEAE_03511 or BJKHBEAE_03580

29. isopentadecanoyl-phosphatidate cytidylyltransferase (rxn10223_c0), EC 2.7.7.41
   CTP + 1,2-diisopentadecanoyl-sn-glycerol 3-phosphate <=> PPi + H+ + CDP-1,2-diisopentadecanoylglycerol  (cytosol)
   Genes: BJKHBEAE_01666 or BJKHBEAE_04175

30. anteisopentadecanoyl-1-acylglycerol-3-phosphate O-acyltransferase (rxn10218_c0), EC 2.3.1.51
   fa4coa + 1-anteisopentadecanoyl-sn-glycerol 3-phosphate => H+ + CoA + 1,2-dianteisopentadecanoyl-sn-glycerol 3-phosphate  (cytosol)
   Genes: BJKHBEAE_03511 or BJKHBEAE_03580

31. anteisopentadecanoyl-phosphatidate cytidylyltransferase (rxn10224_c0), EC 2.7.7.41
   CTP + 1,2-dianteisopentadecanoyl-sn-glycerol 3-phosphate <=> PPi + H+ + CDP-1,2-dianteisopentadecanoylglycerol  (cytosol)
   Genes: BJKHBEAE_01666 or BJKHBEAE_04175

32. isohexadecanoyl-1-acylglycerol-3-phosphate O-acyltransferase (rxn10219_c0), EC 2.3.1.51
   fa6coa + 1-isohexadecanoyl-sn-glycerol 3-phosphate => H+ + CoA + 1,2-diisohexadecanoyl-sn-glycerol 3-phosphate  (cytosol)
   Genes: BJKHBEAE_03511 or BJKHBEAE_03580

33. isohexadecanoyl-phosphatidate cytidylyltransferase (rxn10225_c0), EC 2.7.7.41
   CTP + 1,2-diisohexadecanoyl-sn-glycerol 3-phosphate <=> PPi + H+ + CDP-1,2-diisohexadecanoylglycerol  (cytosol)
   Genes: BJKHBEAE_01666 or BJKHBEAE_04175

34. CDP-2-O-(3'-hydroxy)geranyl-3-O-geranyl-sn-glycerol synthase (rxn10457_c0), EC 2.7.7.41
   CTP + 2-O-(3’-hydroxy)geranyl-3-O-geranyl-sn-glycerol => PPi + CDP-2-O-(3’-hydroxy)geranyl-3-O-geranyl-sn-glycerol  (cytosol)
   Genes: BJKHBEAE_01666 or BJKHBEAE_04175